Bradyrhizobium japonicum_GCF_001887695.1 (jmcamza/biotech-strains-gems): Other Amino Acid Metabolism
Organism: Bradyrhizobium japonicum
4 reactions and 5 genes.
The model file names no subsystems; reactions are grouped by the subsystem or pathway that their identifiers have in BiGG, VMH, KEGG or MetaCyc, so a group may be only a fragment of its pathway.

1. Amidase, EC 3.5.1.4
   H2O + Acetamide -> Acetate + Ammonium  (cytosol)
   Genes: WP_063979998.1 or WP_071908518.1

2. Choline dehydrogenase, EC 1.1.1.1
   Choline + NAD+ -> Betaine aldehyde + H+ + NADH  (cytosol)
   Genes: WP_071916236.1

3. D amino acid oxidase, EC 1.4.3.3
   D-Alanine + H2O + O2 -> Hydrogen peroxide + Ammonium + Pyruvate  (cytosol)
   Genes: WP_071909710.1

4. G glutamyltransferase, EC 2.3.2.2
   L-Alanine + Reduced glutathione -> Cys-Gly + 5 L Glutamyl L alanine  (cytosol)
   Genes: WP_071909741.1

Genes: WP_063979998.1, WP_071908518.1, WP_071916236.1, WP_071909710.1, WP_071909741.1